Path2Models BMID000000140858: Reactions with no subsystem
Organism: Schizosaccharomyces pombe (strain 972 / ATCC 24843)
22 reactions and 32 genes.

reaction | equation | compartment | EC | gene rule | PMID
MNXR15807_i: O3-acetyl-L-serine:thiosulfate 2-amino-2-carboxyethyltransferase (reducing, L-cysteine-forming) | H(+) + thioredoxin + trioxidosulfanidosulfate(1-) + O-acetyl-L-serine zwitterion ⇌ thioredoxin disulfide + acetate + L-cysteine zwitterion + HSO(3)(-) | intracellular | 2.5.1.47, 2.5.1.49, 4.2.99.8 | cys12 or cys11 or met17 | -
MNXR1171_i: citrate oxaloacetate-lyase (forming acetate from the pro-S carboxymethyl group of citrate) | citrate ⇌ acetate + oxaloacetate | intracellular | 4.1.3.6 | acl2 or cit1 or acl1 | -
MNXR15065_i: R02508 | H(+) + succinate(2-) + cystathionine ⇌ L-cysteine zwitterion + O-succinyl-L-homoserinate(1-) | intracellular | 2.5.1.48 | SPOM_SPAC23A1.14C or met3 | -
MNXR15262_i: R03157 | CoA + ATP + 3-hydroxypropanoate ⇌ 3-hydroxypropanoyl-CoA(4-) + ADP + phosphate | intracellular | 3.1.2.4, 6.2.1.- | snr1 | -
MNXR4427_i: methanol:hydrogen-peroxide oxidoreductase | 2 H2O + formaldehyde ⇌ methanol + hydrogen peroxide | intracellular | 1.11.1.21, 1.11.1.6, 1.11.1.7 | ctt1 | -
MNXR14767_i: Cystathionine L-homocysteine-lyase (deaminating) | H2O + cystathionine ⇌ homocysteine zwitterion + NH4(+) + pyruvate | intracellular | 4.4.1.8 | cbl1 | -
MNXR56370_i: 2-Acetolactate pyruvate-lyase (carboxylating) | pyruvate + 2-Hydroxyethyl-ThPP ⇌ H(+) + 2-acetyllactate + Thiamine diphosphate | intracellular | 2.2.1.6 | ilv6 or ilv1 | -
MNXR4132_i: pyruvate:NAD+ 2-oxidoreductase (CoA-acetylating) | CoA + pyruvate + NAD(+) ⇌ NADH(2-) + CO(2) + acetyl-CoA(4-) | intracellular | 1.2.1.-, 1.2.1.51, 1.2.4.1, 1.8.1.4, 2.3.1.12 | dld1 or pda1 or pdb1 or lat1 | -
MNXR48676_i: Acetyl-CoA:carbon-dioxide ligase (ADP-forming) | acetyl-CoA(4-) + Carboxybiotin-carboxyl-carrier protein ⇌ malonyl-CoA(5-) + Holo-[carboxylase] | intracellular | 6.4.1.2 | cut6 | -
MNXR48675_i: biotin-carboxyl-carrier-protein:carbon-dioxide ligase (ADP-forming) | ATP + bicarbonate + Holo-[carboxylase] ⇌ Carboxybiotin-carboxyl-carrier protein + ADP + phosphate | intracellular | 6.3.4.14 | cut6 | -
MNXR595_i: 2-Oxoglutarate dehydrogenase complex | CoA + 2-oxoglutarate + NAD(+) ⇌ NADH(2-) + CO(2) + succinyl-CoA(5-) | intracellular | 1.2.1.52, 1.2.4.2, 1.8.1.4, 2.3.1.61 | dld1 or kgd1 or kgd2 | -
MNXR48458_i: 2-oxoglutarate:[dihydrolipoyllysine-residue succinyltransferase]-lipoyllysine 2-oxidoreductase (decarboxylating, acceptor-succinylating) | 2 H(+) + 2-oxoglutarate + Enzyme N6-(lipoyl)lysine ⇌ CO(2) + [Dihydrolipoyllysine-residue succinyltransferase] S-succinyldihydrolipoyllysine | intracellular | 1.2.4.2 | dld1 or kgd1 or kgd2 | -
MNXR55811_i: (1R,2S)-1-hydroxybutane-1,2,4-tricarboxylate:NAD+ oxidoreductase (decarboxylating) | H(+) + oxalo-glutarate ⇌ CO(2) + 2-oxoadipate(2-) | intracellular | 1.1.1.87 | lys12 | -
MNXR5662_i: RXN-13158.c | NAD(+) + (2R,3S)-3-isopropylmalate(2-) ⇌ NADH(2-) + CO(2) + 4-methyl-2-oxopentanoate | intracellular | 1.1.1.85 | leu1 | -
MNXR15207_i: 2-Propyn-1-al:NAD+ oxidoreductase | H2O + prop-2-ynal + NAD(+) ⇌ 2 H(+) + NADH(2-) + propynoate | intracellular | 1.2.1.3 | atd1 | -
MNXR55626_i: (1R,2S)-1-hydroxybutane-1,2,4-tricarboxylate:NAD+ oxidoreductase (decarboxylating) | H(+) + NADH(2-) + oxalo-glutarate ⇌ NAD(+) + (1R,2S)-homoisocitrate | intracellular | 1.1.1.155, 1.1.1.87 | lys12 | -
MNXR2968_i: L-Histidinol:NAD+ oxidoreductase | 3 H(+) + 2 NADH(2-) + L-histidine zwitterion ⇌ L-histidinol(1+) + H2O + 2 NAD(+) | intracellular | 1.1.1.23 | his2 | -
MNXR30608_i: citrate hydroxymutase | isocitrate(3-) ⇌ citrate | intracellular | 4.2.1.3 | aco1 or aco2 | -
MNXR55919_i: squalene synthase | H(+) + 2 Farnesyl diphosphate + NADPH ⇌ 2 diphosphate(3-) + squalene + NADP(+) | intracellular | 2.5.1.21 | erg9 | -
MNXR56677_i: succinate:acceptor oxidoreductase | AH2 + fumarate(2-) ⇌ succinate(2-) + an oxidized electron acceptor | intracellular | 1.3.99.1 | sdh2 or sdh1 or tim18 or sdh3 | -
MNXR6217_i: 3-isopropylmalate dehydratase | (2S)-2-isopropylmalate(2-) ⇌ (2R,3S)-3-isopropylmalate(2-) | intracellular | 4.2.1.33 | leu2 | -
BIOMASS_REACTION | glycine + L-tyrosine zwitterion + L-aspartate(1-) + L-lysinium(1+) + L-threonine zwitterion + L-isoleucine zwitterion + L-leucine zwitterion + L-valine zwitterion + L-argininium(1+) + L-asparagine zwitterion + glutamate(1-) + L-glutamine zwitterion + L-proline + L-histidine zwitterion + L-alanine zwitterion + L-serine + L-cysteine zwitterion + L-methionine zwitterion + L-phenylalanine + L-tryptophan zwitterion + AMP + GMP(3-) + CMP + UMP(2-) + dAMP + dGMP(2-) + dCMP(2-) + dTMP + glycogen + ATP → ADP + phosphate + biomass | biomass | - | - | -